One subsystem of filtered-Reactions.tbl (DriesClose/Validation-PaRMMoSaHN), a genome-scale metabolic model of an organism or community that the file does not name: 4 reactions and 4 genes.

reaction | equation | compartment | EC | gene rule | PMID
D-glucuronate aldose-ketose-isomerase | Glucuronate <=> D-Fructuronate | cytosol | 5.3.1.12 | EGBHEG_00405 or EGBHEG_07780 or EGBHEG_11005 or EGBHEG_26350 | -
D-glucuronate aldose-ketose-isomerase | beta-D-Glucuronic acid <=> D-Fructuronate | cytosol | 5.3.1.12 | EGBHEG_00405 or EGBHEG_07780 or EGBHEG_11005 or EGBHEG_26350 | -
D-Galacturonate aldose-ketose-isomerase | D-Galacturonate <=> D-Tagaturonate | cytosol | 5.3.1.12 | EGBHEG_00405 or EGBHEG_07780 or EGBHEG_11005 or EGBHEG_26350 | -
D-Galacturonate aldose-ketose-isomerase | galacturonate <=> D-Tagaturonate | cytosol | 5.3.1.12 | EGBHEG_00405 or EGBHEG_07780 or EGBHEG_11005 or EGBHEG_26350 | -

Genes: EGBHEG_00405, EGBHEG_07780, EGBHEG_11005, EGBHEG_26350

Subsystem: beta-D-glucuronide and D-glucuronate degradation